One subsystem of Lactobacillus reuteri strain CECT8605 (Tjmoutinho/Lactobacillus), a genome-scale metabolic model of Limosilactobacillus reuteri: 9 reactions and 6 genes.
The model file names no subsystems; reactions are grouped by the subsystem or pathway that their identifiers have in BiGG, VMH, KEGG or MetaCyc, so a group may be only a fragment of its pathway.

- H2O + Glycerophosphocholine => H+ + Glycerol-3-phosphate + Choline in the cytosol. sn-Glycero-3-phosphocholine glycerophosphohydrolase (EC 3.1.4.2, 3.1.4.46), encoded by 1598_._288_._peg_._95.
- NADP + Glycerol-3-phosphate <=> NADPH + H+ + Glycerone-phosphate in the cytosol. sn-Glycerol-3-phosphate:NADP+ 2-oxidoreductase (EC 1.1.1.94), encoded by 1598_._288_._peg_._468 or 1598_._288_._peg_._468.
- NAD + Glycerol-3-phosphate <=> NADH + H+ + Glycerone-phosphate in the cytosol. sn-Glycerol-3-phosphate:NAD+ 2-oxidoreductase (EC 1.1.1.8, 1.1.1.94), encoded by 1598_._288_._peg_._468 or 1598_._288_._peg_._468.
- Glycerone-phosphate + Acyl-CoA <=> CoA + Acylglycerone phosphate in the cytosol. Acyl-CoA:glycerone-phosphate O-acyltransferase (EC 2.3.1.42), encoded by 1598_._288_._peg_._1863.
- H2O + Glycerophosphoethanolamine <=> H+ + Glycerol-3-phosphate + Aminoethanol in the cytosol. sn-Glycero-3-phosphoethanolamine glycerophosphohydrolase (EC 3.1.4.2, 3.1.4.46), encoded by 1598_._288_._peg_._95.
- CTP + Glycerol-3-phosphate => PPi + CDPglycerol in the cytosol. CTP:sn-glycerol-3-phosphate cytidylyltransferase (EC 2.7.7.39), no gene assigned.
- Aminoethanol <=> NH3 + Acetaldehyde in the cytosol. ethanolamine ammonia-lyase (acetaldehyde-forming) (EC 4.3.1.7), encoded by 1598_._288_._peg_._179.
- ATP + Choline <=> ADP + H+ + Phosphocholine in the cytosol. ATP:choline phosphotransferase (EC 2.7.1.32), encoded by 1598_._288_._peg_._995.
- CTP + Phosphoethanolamine <=> PPi + CDPethanolamine in the cytosol. CTP:ethanolamine-phosphate cytidylyltransferase (EC 2.7.7.14), encoded by 1598_._288_._peg_._1324.

Subsystem: Glycerophospholipid metabolism